# Phosphatidylethanolamine Biosynthesis PE(22:0/20:3(5Z,8Z,11Z)-O(14R,15S)) (SMP0127537, PW129156)

Organism: Homo sapiens
Category: Metabolic

## Description
Phosphatidylethanolamines (PE) are a class of phospholipids that incorporate a phosphoric acid headgroup into a diacylglycerol backbone. They are the second most abundant phospholipid in eukaryotic cell membranes, and contrary to phosphatidylcholine, it is concentrated with phosphatidylserine in the cell membrane's inner leaflet. In Homo sapiens, there exist two phosphatidylethanolamine biosynthesis pathways. In the visualization, all enzymes that are dark green in colour are membrane-localized. The first pathway synthesizes phosphatidylethanolamine from ethanolamine via the Kennedy pathway. First, the cytosol-localized enzyme choline/ethanolamine kinase catalyzes the conversion of choline into phosphocholine. Second, choline-phosphate cytidylyltransferase, localized to the endoplasmic reticulum membrane, catalyzes the conversion of phosphocholine to CDP-choline. Last, choline/ethanolaminephosphotransferase catalyzes phosphatidylcholine biosynthesis from CDP-choline. It requires either magnesium or manganese ions as cofactors. Phosphatidylethanolamine is also synthesized from phosphatidylserine at the mitochondrial inner membrane by phosphatidylserine decarboxylase. Phosphatidylserine, itself, is synthesized using a base-exchange reaction with phosphatidylcholine. This reaction is catalyzed by phosphatidylserine synthase which is located in the endoplasmic reticulum membrane.

## Reactions among these elements
1. Ethanolamine + Adenosine triphosphate => O-Phosphoethanolamine + Adenosine diphosphate + Hydrogen Ion; catalyst: Choline/ethanolamine kinase (CHKA)
2. Cytidine triphosphate + O-Phosphoethanolamine => Pyrophosphate + CDP-ethanolamine; catalyst: Ethanolamine-phosphate cytidylyltransferase (PCYT2)

## Proteins
Choline/ethanolamine kinase (CHKB, Q9Y259); Ethanolamine-phosphate cytidylyltransferase (PCYT2, Q99447); PhosphatidylSerine SYnthase; Choline/EthanolaminePhosphoTransferase

## Genes in the diagram
CHKA, PTDSS1, PISD, CEPT1

## Metabolites
Adenosine diphosphate; Adenosine triphosphate; Carbon dioxide; CDP-ethanolamine; Choline; Cytidine monophosphate; Cytidine triphosphate; Ethanolamine; Hydrogen Ion; L-Serine; O-Phosphoethanolamine; Phosphatidylcholine; Pyrophosphate

## References
PMID 22791820, PMID 10893425, PMID 19915674, PMID 1618328, PMID 16554811, PMID 15489334, PMID 9083101, PMID 14702039